Cholesterol metabolism in Streptococcus pneumoniae MNZ11b
Subsystem of AGORA2 Streptococcus pneumoniae MNZ11b, a genome-scale metabolic model of Streptococcus pneumoniae MNZ11b, version 2.01. It holds 3 reactions and 2 genes.

reaction | equation | compartment | EC | gene rule | PMID
Dimethylallyltranstransferase | Dimethylallyl diphosphate + Isopentenyl diphosphate → Geranyl diphosphate + Diphosphate | cytosol | 2.5.1.1 | unknown gene and SP3UMMC_RS0103615 and unknown genes | -
Geranyltranstransferase | Geranyl diphosphate + Isopentenyl diphosphate → Farnesyl diphosphate + Diphosphate | cytosol | 2.5.1.10 | unknown genes and SP3UMMC_RS0103615 | -
Farnesyltranstransferase (Trans, Trans, Cis-Geranylgeranyl Diphosphate-Generating) | Farnesyl diphosphate + Isopentenyl diphosphate → Diphosphate + trans,trans,cis-Geranylgeranyl diphosphate | cytosol | 2.5.1.- | SP3UMMC_RS0104300 | -